One subsystem of Lactobacillus gastricus DSM 16045 (Tjmoutinho/Lactobacillus), a genome-scale metabolic model of Limosilactobacillus gastricus DSM 16045: 11 reactions and 10 genes.
The model file names no subsystems; reactions are grouped by the subsystem or pathway that their identifiers have in BiGG, VMH, KEGG or MetaCyc, so a group may be only a fragment of its pathway.

1. Succinate-semialdehyde:NADP+ oxidoreductase, EC 1.2.1.16, 1.2.1.79
   H2O + NADP + 4-Oxobutanoate => NADPH + Succinate + 2 H+  (cytosol)
   Genes: 1423749_._3_._peg_._1298

2. N-Acetyl-L-aspartate amidohydrolase, EC 3.5.1.15
   H2O + N-Acetyl-L-aspartate <=> Acetate + L-Aspartate  (cytosol)
   Genes: 1423749_._3_._peg_._1710

3. L-aspartate:L-glutamine amido-ligase (AMP-forming), EC 6.3.5.4
   H2O + ATP + L-Aspartate + L-Glutamine => PPi + AMP + L-Glutamate + 2 H+ + L-Asparagine  (cytosol)
   Genes: 1423749_._3_._peg_._596

4. L-Glutamate:ammonia ligase (ADP-forming), EC 6.3.1.2
   ATP + NH3 + L-Glutamate => ADP + Phosphate + L-Glutamine + H+  (cytosol)
   Genes: 1423749_._3_._peg_._1783

5. L-Glutamate:NADP+ oxidoreductase (deaminating), EC 1.4.1.3, 1.4.1.4
   H2O + NADP + L-Glutamate <=> NADPH + NH3 + 2-Oxoglutarate + H+  (cytosol)
   Genes: 1423749_._3_._peg_._1493

6. L-Aspartate:2-oxoglutarate aminotransferase, EC 2.6.1.1
   2-Oxoglutarate + L-Aspartate <=> L-Glutamate + Oxaloacetate  (cytosol)
   Genes: 1423749_._3_._peg_._460

7. L-Citrulline:L-aspartate ligase (AMP-forming), EC 6.3.4.5
   ATP + L-Aspartate + Citrulline <=> PPi + AMP + 2 H+ + L-Argininosuccinate  (cytosol)
   Genes: 1423749_._3_._peg_._1155

8. 2-(Nomega-L-arginino)succinate arginine-lyase (fumarate-forming), EC 4.3.2.1
   L-Argininosuccinate <=> L-Arginine + Fumarate  (cytosol)
   Genes: 1423749_._3_._peg_._1156

9. L-Aspartate ammonia-lyase, EC 3.5.1.38, 4.3.1.1
   L-Aspartate <=> NH3 + Fumarate  (cytosol)
   Genes: 1423749_._3_._peg_._677

10. Succinate-semialdehyde:NAD+ oxidoreductase, EC 1.2.1.16, 1.2.1.24
   H2O + NAD + 4-Oxobutanoate => NADH + Succinate + 2 H+  (cytosol)
   Genes: 1423749_._3_._peg_._1298

11. Carbon-dioxide:ammonia ligase (ADP-forming,carbamate-phosphorylating), EC 6.3.4.16, 6.3.4.16-
   H2O + 2 ATP + CO2 + NH3 <=> 2 ADP + Phosphate + 3 H+ + Carbamoylphosphate  (cytosol)
   Genes: 1423749_._3_._peg_._45

Subsystem: Alanine, aspartate and glutamate metabolism